# Cardiolipin Biosynthesis CL(i-14:0/i-16:0/i-17:0/i-22:0) (SMP0063169, PW064128)

Organism: Homo sapiens
Category: Disease

## Description
Cardiolipin (CL) is an important component of the inner mitochondrial membrane where it constitutes about 20% of the total lipid composition. It is essential for the optimal function of numerous enzymes that are involved in mitochondrial energy metabolism. (Wikipedia) Cardiolipin biosynthesis occurs mainly in the mitochondria, but there also exists an alternative synthesis route for CDP-diacylglycerol that takes place in the endoplasmic reticulum. This second route may supplement this pathway. All membrane-localized enzymes are coloured dark green in the image. First, dihydroxyacetone phosphate (or glycerone phosphate) from glycolysis is used by the cytosolic enzyme glycerol-3-phosphate dehydrogenase [NAD(+)] to synthesize sn-glycerol 3-phosphate. Second, the mitochondrial outer membrane enzyme glycerol-3-phosphate acyltransferase esterifies an acyl-group to the sn-1 position of sn-glycerol 3-phosphate to form 1-acyl-sn-glycerol 3-phosphate (lysophosphatidic acid or LPA). Third, the enzyme 1-acyl-sn-glycerol-3-phosphate acyltransferase converts LPA into phosphatidic acid (PA or 1,2-diacyl-sn-glycerol 3-phosphate) by esterifying an acyl-group to the sn-2 position of the glycerol backbone. PA is then transferred to the inner mitochondrial membrane to continue cardiolipin synthesis. Fourth, magnesium-dependent phosphatidate cytidylyltransferase catalyzes the conversion of PA into CDP-diacylglycerol. Fifth, CDP-diacylglycerol--glycerol-3-phosphate 3-phosphatidyltransferase synthesizes phosphatidylglycerophosphate (PGP). Sixth, phosphatidylglycerophosphatase and protein-tyrosine phosphatase dephosphorylates PGP to form phosphatidylglycerol (PG). Last, cardiolipin synthase catalyzes the synthesis of cardiolipin by transferring a phosphatidyl group from a second CDP-diacylglycerol to PG. It requires a divalent metal cation cofactor. Newly synthesized cardiolipins undergo remodeling, a process carried out by the enzyme tafazzin. A mutated tafazzin gene disrupts this post-synthetic remodeling and causes Barth syndrome (BTHS), an X-linked human disease (PMID: 16973164). BTHS patients seem to lack acyl specificity and consequently, many potential cardiolipin species can exist (PMID: 16226238).

## Steps
1. NADH + Dihydroxyacetone phosphate + Hydrogen Ion => NAD + Glycerol 3-phosphate; enzyme: Glycerol-3-phosphate dehydrogenase [NAD(+)], cytoplasmic (GPD1)
2. Isotetradecanoyl-CoA + Glycerol 3-phosphate => Coenzyme A + LPA(i-14:0/0:0); enzyme: Glycerol-3-phosphate acyltransferase 1, mitochondrial (GPAM)
3. LPA(i-14:0/0:0) + Isohexadecanoyl-CoA => Coenzyme A + PA(i-14:0/i-16:0); enzyme: 1-acyl-sn-glycerol-3-phosphate acyltransferase epsilon (AGPAT5)
4. Cytidine triphosphate + PA(i-14:0/i-16:0) => CDP-DG(i-14:0/i-16:0) + Pyrophosphate; enzyme: Phosphatidate cytidylyltransferase 2 (CDS2); EC 2.7.7.41
5. CDP-DG(i-14:0/i-16:0) + Glycerol 3-phosphate => Cytidine monophosphate + PGP(i-14:0/i-16:0); enzyme: CDP-diacylglycerol--glycerol-3-phosphate 3-phosphatidyltransferase, mitochondrial (PGS1); EC 2.7.8.5
6. Water + PGP(i-14:0/i-16:0) => PG(i-14:0/i-16:0) + Phosphate; enzyme: Phosphatidylglycerophosphatase and protein-tyrosine phosphatase 1 (PTPMT1)
7. PG(i-14:0/i-16:0) + CDP-DG(i-17:0/i-22:0) => Cytidine monophosphate + CL(i-14:0/i-16:0/i-17:0/i-22:0); enzyme: Cardiolipin synthase (CRLS1)

## Linked pathways
Glycolysis via Dihydroxyacetone phosphate

## Proteins
Phosphatidate cytidylyltransferase 2 (CDS2, O95674); Cardiolipin synthase (CRLS1, Q9UJA2); CDP-diacylglycerol--glycerol-3-phosphate 3-phosphatidyltransferase, mitochondrial (PGS1, Q32NB8); Glycerol-3-phosphate acyltransferase 1, mitochondrial (GPAM, Q9HCL2); Glycerol-3-phosphate dehydrogenase [NAD(+)], cytoplasmic (GPD1, P21695); Phosphatidylglycerophosphatase and protein-tyrosine phosphatase 1 (PTPMT1, Q8WUK0); 1-acyl-sn-glycerol-3-phosphate acyltransferase epsilon (AGPAT5, Q9NUQ2)

## Metabolites
CDP-DG(i-14:0/i-16:0); CDP-DG(i-17:0/i-22:0); CL(i-14:0/i-16:0/i-17:0/i-22:0); Coenzyme A; Cytidine monophosphate; Cytidine triphosphate; Dihydroxyacetone phosphate; Glycerol 3-phosphate; Hydrogen Ion; Isohexadecanoyl-CoA; Isotetradecanoyl-CoA; LPA(i-14:0/0:0); NAD; NADH; PA(i-14:0/i-16:0); PG(i-14:0/i-16:0); PGP(i-14:0/i-16:0); Phosphate; Pyrophosphate; Water

## References
PMID 16678169, PMID 21173190, PMID 22409430, PMID 18238778, PMID 16460752, PMID 24549054, PMID 7772607, PMID 14702039, PMID 17974005